Pathway: Biosynthesis of various plant secondary metabolites - Xanthomonas oryzae pv. oryzae MAFF 311018
KEGG pathway xom00999
Organism: Xanthomonas oryzae pv. oryzae MAFF 311018 (Prokaryotes > Bacteria > other Gammaproteobacteria > Xanthomonas)
Genes are placed on KEGG's reference pathway by orthology. The organism may not use every step.
Class: Metabolism > Biosynthesis of other secondary metabolites

[Reactions]
  L-Methionine => S-Adenosyl-L-methionine. Orthophosphate + Diphosphate + S-Adenosyl-L-methionine <=> ATP + L-Methionine + H2O (R00177, EC 2.5.1.6). Catalysed by S-adenosylmethionine synthetase: XOO3571.
  cis-beta-D-Glucosyl-2-hydroxycinnamate => cis-2-Hydroxycinnamate. cis-beta-D-Glucosyl-2-hydroxycinnamate + H2O <=> cis-2-Hydroxycinnamate + D-Glucose (R04998, EC 3.2.1.21). Catalysed by beta-glucosidase: XOO2234, XOO3899, XOO1682, XOO4166, XOO2238.
  3-Dehydroshikimate => 3,5-Dehydroshikimate. 3-Dehydroshikimate + NADP+ <=> 3,5-Dehydroshikimate + NADPH + H+ (R12885, EC 1.1.1.25). Catalysed by shikimate dehydrogenase: XOO0372.
